Path2Models BMID000000142213: Fructose and mannose metabolism
Organism: Natrinema pellirubrum (strain DSM 15624 / JCM 10476 / NCIMB 786)
9 reactions and 8 genes.
The model assigns no subsystems; reactions are grouped by the KEGG pathway of their KEGG reaction, so a group may be only a fragment of its pathway. Arrows are two-way because the pipeline did not curate directions.

1. D-fructose-1,6-bisphosphate D-glyceraldehyde-3-phosphate-lyase (glycerone-phosphate-forming), EC 4.1.2.13
   D-fructofuranose 1,6-bisphosphate(4-) <-> D-glyceraldehyde 3-phosphate + glycerone phosphate  (intracellular)
   Genes: NATPE_RS13490 [Natpe_2864] or NATPE_RS15575 [Natpe_3297]

2. D-glyceraldehyde-3-phosphate aldose-ketose-isomerase, EC 5.3.1.1
   glycerone phosphate <-> D-glyceraldehyde 3-phosphate  (intracellular)
   Genes: NATPE_RS03125 [Natpe_0644] or tpiA [Natpe_2224]

3. D-Fructose 1-phosphate D-glyceraldehyde-3-phosphate-lyase, EC 4.1.2.13
   D-glyceraldehyde + glycerone phosphate <-> D-fructofuranose 1-phosphate(2-)  (intracellular)
   Genes: NATPE_RS13490 [Natpe_2864] or NATPE_RS15575 [Natpe_3297]

4. L-Fuculose-1-phosphate lactaldehyde-lyase, EC 4.1.2.17
   (S)-lactaldehyde + glycerone phosphate <-> L-fuculose 1-phosphate(2-)  (intracellular)
   Genes: NATPE_RS03830 [Natpe_0785]

5. D-Fructose-1,6-bisphosphate 1-phosphohydrolase, EC 3.1.3.11
   H2O + D-fructofuranose 1,6-bisphosphate(4-) <-> beta-D-fructofuranose 6-phosphate(2-) + phosphate  (intracellular)
   Genes: NATPE_RS13495 [Natpe_2865]

6. ATP:D-fructose 6-phosphotransferase, EC 2.7.1.1, 2.7.1.4
   H(+) + ADP + beta-D-fructofuranose 6-phosphate(2-) <-> beta-D-fructofuranose + ATP  (intracellular)
   Genes: NATPE_RS11435 [Natpe_2434]

7. ATP:D-fructose-6-phosphate 1-phosphotransferase, EC 2.7.1.11
   H(+) + D-fructofuranose 1,6-bisphosphate(4-) + ADP <-> ATP + beta-D-fructofuranose 6-phosphate(2-)  (intracellular)
   Genes: NATPE_RS13495 [Natpe_2865]

8. diphosphate:D-fructose-6-phosphate 1-phosphotransferase, EC 2.7.1.90
   H(+) + D-fructofuranose 1,6-bisphosphate(4-) + phosphate <-> diphosphate(3-) + beta-D-fructofuranose 6-phosphate(2-)  (intracellular)
   Genes: NATPE_RS13495 [Natpe_2865]

9. D-mannose 6-phosphate 1,6-phosphomutase, EC 5.4.2.8
   alpha-D-mannose 1-phosphate(2-) <-> D-mannopyranose 6-phosphate(2-)  (intracellular)
   Genes: glmM [Natpe_0082]

Genes: NATPE_RS13490, NATPE_RS15575, NATPE_RS03125, tpiA, NATPE_RS13495, NATPE_RS11435, glmM, NATPE_RS03830